One subsystem of AGORA2 Enterococcus faecalis SS 6, a genome-scale metabolic model of Enterococcus faecalis SS 6, version 2.01: 18 reactions and 2 genes.

reaction | equation | compartment | EC | gene rule | PMID
Hydrolysis of L-alanyl-L-aspartate | L-alanyl-L-aspartate + H2O <-> L-alanine + L-aspartate | cytosol | 3.4.11.23 | UCG_RS13765 or UCG_RS07965 | -
Hydrolysis of L-alanyl-L-glutamine | L-alanyl-L-glutamine + H2O <-> L-alanine + L-glutamine | cytosol | 3.4.11.23 | UCG_RS13765 or UCG_RS07965 | -
Hydrolysis of L-alanyl-L-glutamate | L-alanyl-L-glutamate + H2O <-> L-alanine + L-glutamate | cytosol | 3.4.11.23 | UCG_RS13765 or UCG_RS07965 | -
Hydrolysis of L-alanylglycine | L-alanylglycine + H2O <-> L-alanine + Glycine | cytosol | 3.4.11.23 | UCG_RS13765 or UCG_RS07965 | -
Hydrolysis of L-alanyl-L-histidine | L-alanyl-L-histidine + H2O <-> L-alanine + L-histidine | cytosol | 3.4.11.23 | UCG_RS13765 or UCG_RS07965 | -
Hydrolysis of L-alanyl-L-leucine | L-alanyl-L-leucine + H2O <-> L-alanine + L-leucine | cytosol | 3.4.11.23 | UCG_RS13765 or UCG_RS07965 | -
Hydrolysis of L-alanyl-L-threonine | L-alanyl-L-threonine + H2O <-> L-alanine + L-threonine | cytosol | 3.4.11.23 | UCG_RS13765 or UCG_RS07965 | -
Hydrolysis of L-methionyl-L-alanine | H2O + L-methionyl-L-alanine <-> L-alanine + L-methionine | cytosol | 3.4.11.23 | UCG_RS13765 or UCG_RS07965 | -
Hydrolysis of Glycyl-L-methionine | Glycyl-L-methionine + H2O <-> Glycine + L-methionine | cytosol | 3.4.11.23 | UCG_RS13765 or UCG_RS07965 | -
Hydrolysis of Glycyl-L-asparagine | Glycyl-L-asparagine + H2O <-> L-asparagine + Glycine | cytosol | 3.4.11.23 | UCG_RS13765 or UCG_RS07965 | -
Hydrolysis of Glycyl-L-aspartate | Glycyl-L-aspartate + H2O <-> L-aspartate + Glycine | cytosol | 3.4.11.23 | UCG_RS13765 or UCG_RS07965 | -
Hydrolysis of Glycyl-L-glutamine | Glycyl-L-glutamine + H2O <-> L-glutamine + Glycine | cytosol | 3.4.11.23 | UCG_RS13765 or UCG_RS07965 | -
Hydrolysis of Glycyl-L-glutamate | Glycyl-L-glutamate + H2O <-> L-glutamate + Glycine | cytosol | 3.4.11.23 | UCG_RS13765 or UCG_RS07965 | -
Hydrolysis of Glycylleucine | Glycylleucine + H2O <-> Glycine + L-leucine | cytosol | 3.4.11.2 | UCG_RS13765 or UCG_RS07965 | -
Hydrolysis of Glycylphenylalanine | Glycylphenylalanine + H2O <-> Glycine + L-phenylalanine | cytosol | 3.4.11.2 | UCG_RS13765 or UCG_RS07965 | -
Hydrolysis of Prolylglycine | Glycylproline + H2O <-> Glycine + L-proline | cytosol | 3.4.13.18 | UCG_RS13765 or UCG_RS07965 | -
Hydrolysis of Glycyl-L-tyrosine | Glycyl-L-tyrosine + H2O <-> Glycine + L-tyrosine | cytosol | 3.4.11.23 | UCG_RS13765 or UCG_RS07965 | -
Gly-Cys aminopeptidase | Gly-Cys + H2O -> L-cysteine + Glycine | cytosol | - | UCG_RS13765 or UCG_RS07965 | -

Genes: UCG_RS13765, UCG_RS07965

Subsystem: Peptide metabolism